One subsystem of blankName (SysBioChalmers/Yarrowia_Multifactor), a genome-scale metabolic model of Yarrowia lipolytica CLIB122: 14 reactions and 12 genes.

1. formaldehyde dehydrogenase
   NAD + formaldehyde + glutathione + 0.467364 prot_Q6C297 => H+_p+1 + NADH + S-formylglutathione  (cytoplasm)
   Genes: YALI0F09603g

2. formaldehyde dehydrogenase (reversible)
   H+_p+1 + NADH + S-formylglutathione + 0.32533 prot_Q6C297 => NAD + formaldehyde + glutathione  (cytoplasm)
   Genes: YALI0F09603g

3. S-formylglutathione hydralase (reversible)
   H+_p+1 + formate + glutathione + 2.68036 prot_Q6CBB1 => H2O + S-formylglutathione  (cytoplasm)
   Genes: YALI0C20405g

4. S-formylglutathione hydralase
   H2O + S-formylglutathione + 0.350234 prot_Q6CBB1 => H+_p+1 + formate + glutathione  (cytoplasm)
   Genes: YALI0C20405g

5. formate dehydrogenase
   NAD + formate + 2.35892 prot_Q6CH50 => NADH + carbon dioxide  (cytoplasm)
   Genes: YALI0A12353g

6. formate dehydrogenase
   NAD + formate + 4.98162 prot_Q6C009 => NADH + carbon dioxide  (cytoplasm)
   Genes: YALI0F28765g

7. formate dehydrogenase
   NAD + formate + 4.26859 prot_Q6CDZ5 => NADH + carbon dioxide  (cytoplasm)
   Genes: YALI0B19976g

8. formate dehydrogenase
   NAD + formate + 4.87764 prot_Q6CDN8 => NADH + carbon dioxide  (cytoplasm)
   Genes: YALI0B22506g

9. formate dehydrogenase
   NAD + formate + 3.9406 prot_Q6CCN0 => NADH + carbon dioxide  (cytoplasm)
   Genes: YALI0C08074g

10. formate dehydrogenase
   NAD + formate + 4.75176 prot_Q6CBY8 => NADH + carbon dioxide  (cytoplasm)
   Genes: YALI0C14344g

11. formate dehydrogenase
   NAD + formate + 3.11284 prot_Q6C5X6 => NADH + carbon dioxide  (cytoplasm)
   Genes: YALI0E14256g

12. formate dehydrogenase
   NAD + formate + 4.01275 prot_Q6C5R4 => NADH + carbon dioxide  (cytoplasm)
   Genes: YALI0E15840g

13. formate dehydrogenase
   NAD + formate + 4.2203 prot_Q6C1S2 => NADH + carbon dioxide  (cytoplasm)
   Genes: YALI0F13937g

14. formate dehydrogenase
   NAD + formate + 4.72794 prot_Q6C1I4 => NADH + carbon dioxide  (cytoplasm)
   Genes: YALI0F15983g

Genes: YALI0F09603g, YALI0A12353g, YALI0F28765g, YALI0B19976g, YALI0B22506g, YALI0C08074g, YALI0C14344g, YALI0E14256g, YALI0E15840g, YALI0F13937g, YALI0F15983g, YALI0C20405g

Subsystem: Methane metabolism